One subsystem of Path2Models BMID000000140717, a genome-scale metabolic model of Desulfotalea psychrophila (strain LSv54 / DSM 12343): 6 reactions.
The model assigns no subsystems; reactions are grouped by the KEGG pathway of their KEGG reaction, so a group may be only a fragment of its pathway. Arrows are two-way because the pipeline did not curate directions.

1. 4,5:9,10-diseco-3-hydroxy-5,9,17-trioxoandrosta-1(10),2-diene-4-oate hydrolase ( (2Z,4Z)-2-hydroxyhexa-2,4-dienoate-forming), EC 3.7.1.17
   H2O + 3-Hydroxy-5,9,17-trioxo-4,5:9,10-disecoandrosta-1(10),2-dien-4-oate ⇌ H(+) + 2-Hydroxy-cis-hex-2,4-dienoate + 9,17-dioxo-1,2,3,4,10,19-hexanorandrostan-5-oate  (intracellular)
   KEGG R09883

2. 3,4-Dihydroxy-9,10-secoandrosta-1,3,5(10)-triene-9,17-dione:oxygen 4,5-oxidoreductase (decyclizing), EC 1.13.11.25
   H(+) + 3-Hydroxy-5,9,17-trioxo-4,5:9,10-disecoandrosta-1(10),2-dien-4-oate ⇌ 3,4-dihydroxy-9,10-secoandrosta-1,3,5(10)-triene-9,17-dione + dioxygen  (intracellular)
   KEGG R04597

3. 3-hydroxy-9,10-secoandrosta-1,3,5(10)-triene-9,17-dione,FMNH2:oxygen oxidoreductase, EC 1.14.14.12
   H(+) + H2O + 3,4-dihydroxy-9,10-secoandrosta-1,3,5(10)-triene-9,17-dione + flavin mononucleotide ⇌ FMNH2 + dioxygen + 3-hydroxy-9,10-secoandrosta-1,3,5(10)-triene-9,17-dione  (intracellular)
   KEGG R09819

4. R09885
   3-hydroxy-9,10-secoandrosta-1,3,5(10)-triene-9,17-dione ⇌ 9alpha-hydroxyandrosta-1,4-diene-3,17-dione  (intracellular)
   KEGG R09885

5. androsta-1,4-diene-3,17-dione,NADH:oxygen oxidoreductase (9alpha-hydroxylating), EC 1.14.13.142
   H2O + 9alpha-hydroxyandrosta-1,4-diene-3,17-dione + NAD(+) ⇌ H(+) + NADH(2-) + androsta-1,4-diene-3,17-dione + dioxygen  (intracellular)
   KEGG R09860

6. androstenedione:acceptor Delta1-oxidoreductase, EC 1.3.99.4
   androstenedione + an oxidized electron acceptor ⇌ AH2 + androsta-1,4-diene-3,17-dione  (intracellular)
   KEGG R09884

Subsystem: Steroid degradation